Pathway: Phenylalanine, tyrosine and tryptophan biosynthesis - Shigella flexneri 2003036
KEGG pathway sfn00400
Organism: Shigella flexneri 2003036 (Prokaryotes > Bacteria > Enterobacteria > Shigella)
Projected from a reference pathway through KEGG orthologs, so not all of it need apply to this organism.
Class: Metabolism > Amino acid metabolism

[Shikimate pathway, phosphoenolpyruvate + erythrose-4P => chorismate (module M00022, complete in this genome)]
Step 1: Phosphoenolpyruvate + D-Erythrose 4-phosphate => 2-Dehydro-3-deoxy-D-arabino-heptonate 7-phosphate. Phosphoenolpyruvate + D-Erythrose 4-phosphate + H2O <=> 2-Dehydro-3-deoxy-D-arabino-heptonate 7-phosphate + Orthophosphate (R01826, EC 2.5.1.54). Catalysed by 3-deoxy-7-phosphoheptulonate synthase: SFy_0728, SFy_2184, SFy_3778.
Step 2: 2-Dehydro-3-deoxy-D-arabino-heptonate 7-phosphate => 3-Dehydroquinate. 2-Dehydro-3-deoxy-D-arabino-heptonate 7-phosphate <=> 3-Dehydroquinate + Orthophosphate (R03083, EC 4.2.3.4). Catalysed by 3-dehydroquinate synthase: SFy_4842.
Step 3: 3-Dehydroquinate <=> 3-Dehydroshikimate. 3-Dehydroquinate <=> 3-Dehydroshikimate + H2O (R03084, EC 4.2.1.10). Catalysed by 3-dehydroquinate dehydratase I: SFy_2468.
Step 4: 3-Dehydroshikimate <=> Shikimate. Shikimate + NADP+ <=> 3-Dehydroshikimate + NADPH + H+ (R02413, EC 1.1.1.25, 1.1.1.282). Catalysed by shikimate dehydrogenase: SFy_4728; quinate/shikimate dehydrogenase: SFy_2467.
Step 5: Shikimate => Shikimate 3-phosphate. ATP + Shikimate <=> ADP + Shikimate 3-phosphate (R02412, EC 2.7.1.71). Catalysed by shikimate kinase: SFy_0406, SFy_4844.
Step 6: Shikimate 3-phosphate <=> 5-O-(1-Carboxyvinyl)-3-phosphoshikimate. Phosphoenolpyruvate + Shikimate 3-phosphate <=> Orthophosphate + 5-O-(1-Carboxyvinyl)-3-phosphoshikimate (R03460, EC 2.5.1.19). Catalysed by 3-phosphoshikimate 1-carboxyvinyltransferase: SFy_1231.
Step 7: 5-O-(1-Carboxyvinyl)-3-phosphoshikimate => Chorismate. 5-O-(1-Carboxyvinyl)-3-phosphoshikimate <=> Chorismate + Orthophosphate (R01714, EC 4.2.3.5). Catalysed by chorismate synthase: SFy_3415.

[Tryptophan biosynthesis, chorismate => tryptophan (module M00023, complete in this genome)]
Step 1: Chorismate => Anthranilate. Chorismate + Ammonia <=> Anthranilate + Pyruvate + H2O (R00985, EC 4.1.3.27). Catalysed by anthranilate synthase component I: SFy_1821; anthranilate synthase/phosphoribosyltransferase: SFy_1820. Alternatively: Chorismate + L-Glutamine <=> Anthranilate + Pyruvate + L-Glutamate (R00986, EC 4.1.3.27). Catalysed by anthranilate synthase component I: SFy_1821; anthranilate synthase/phosphoribosyltransferase: SFy_1820.
Step 2: Anthranilate <=> N-(5-Phospho-D-ribosyl)anthranilate. N-(5-Phospho-D-ribosyl)anthranilate + Diphosphate <=> Anthranilate + 5-Phospho-alpha-D-ribose 1-diphosphate (R01073, EC 2.4.2.18). Catalysed by anthranilate synthase/phosphoribosyltransferase: SFy_1820.
Step 3: N-(5-Phospho-D-ribosyl)anthranilate <=> 1-(2-Carboxyphenylamino)-1-deoxy-D-ribulose 5-phosphate (R03509, EC 5.3.1.24). Catalysed by indole-3-glycerol phosphate synthase / phosphoribosylanthranilate isomerase: SFy_1817.
Step 4: 1-(2-Carboxyphenylamino)-1-deoxy-D-ribulose 5-phosphate <=> Indoleglycerol phosphate. 1-(2-Carboxyphenylamino)-1-deoxy-D-ribulose 5-phosphate <=> Indoleglycerol phosphate + CO2 + H2O (R03508, EC 4.1.1.48). Catalysed by indole-3-glycerol phosphate synthase / phosphoribosylanthranilate isomerase: SFy_1817.
Step 5: Indoleglycerol phosphate <=> L-Tryptophan. L-Serine + Indoleglycerol phosphate <=> L-Tryptophan + D-Glyceraldehyde 3-phosphate + H2O (R02722, EC 4.2.1.20). Catalysed by tryptophan synthase alpha chain: SFy_1815; tryptophan synthase beta chain: SFy_1816.

[Phenylalanine biosynthesis, chorismate => phenylpyruvate => phenylalanine (module M00024, complete in this genome)]
Step 1: Chorismate <=> Prephenate (R01715, EC 5.4.99.5). Catalysed by chorismate mutase / prephenate dehydratase: SFy_3776; chorismate mutase / prephenate dehydrogenase: SFy_3777.
Step 2: Prephenate => Phenylpyruvate. Prephenate <=> Phenylpyruvate + H2O + CO2 (R01373, EC 4.2.1.51). Catalysed by chorismate mutase / prephenate dehydratase: SFy_3776.
Step 3: Phenylpyruvate <=> L-Phenylalanine. L-Phenylalanine + 2-Oxoglutarate <=> Phenylpyruvate + L-Glutamate (R00694, EC 2.6.1.1, 2.6.1.57, 2.6.1.9). Catalysed by aspartate aminotransferase: SFy_1265; histidinol-phosphate aminotransferase: SFy_2968; aromatic-amino-acid transaminase: SFy_5964.

[Tyrosine biosynthesis, chorismate => HPP => tyrosine (module M00025, complete in this genome)]
Step 1: Chorismate <=> Prephenate. Reaction R01715 (SFy_3776, SFy_3777), as in step 1 of module M00024.
Step 2: Prephenate <=> 3-(4-Hydroxyphenyl)pyruvate. Prephenate + NAD+ <=> 3-(4-Hydroxyphenyl)pyruvate + CO2 + NADH + H+ (R01728, EC 1.3.1.12). Catalysed by chorismate mutase / prephenate dehydrogenase: SFy_3777.
Step 3: 3-(4-Hydroxyphenyl)pyruvate <=> L-Tyrosine. L-Tyrosine + 2-Oxoglutarate <=> 3-(4-Hydroxyphenyl)pyruvate + L-Glutamate (R00734, EC 2.6.1.1, 2.6.1.57, 2.6.1.9). Catalysed by aspartate aminotransferase: SFy_1265; histidinol-phosphate aminotransferase: SFy_2968; aromatic-amino-acid transaminase: SFy_5964.

[Further reactions]
- Prephenate => L-Arogenate. Oxaloacetate + L-Arogenate <=> L-Aspartate + Prephenate (R01731, EC 2.6.1.57). Catalysed by aromatic-amino-acid transaminase: SFy_5964.
- L-Arogenate => L-Phenylalanine. L-Arogenate <=> L-Phenylalanine + H2O + CO2 (R00691, EC 4.2.1.51). Catalysed by chorismate mutase / prephenate dehydratase: SFy_3776.
- Shikimate <=> 3-Dehydroshikimate. Shikimate + NAD+ <=> 3-Dehydroshikimate + NADH + H+ (R06847, EC 1.1.1.282). Catalysed by quinate/shikimate dehydrogenase: SFy_2467.
- Indoleglycerol phosphate <=> Indole. Indoleglycerol phosphate <=> Indole + D-Glyceraldehyde 3-phosphate (R02340, EC 4.2.1.20). Catalysed by tryptophan synthase alpha chain: SFy_1815; tryptophan synthase beta chain: SFy_1816.
- Indole => L-Tryptophan. L-Serine + Indole <=> L-Tryptophan + H2O (R00674, EC 4.2.1.20). Catalysed by tryptophan synthase alpha chain: SFy_1815; tryptophan synthase beta chain: SFy_1816.
- Quinate <=> 3-Dehydroquinate. Quinate + NAD+ <=> 3-Dehydroquinate + NADH + H+ (R01872, EC 1.1.1.282). Catalysed by quinate/shikimate dehydrogenase: SFy_2467.
- Quinate <=> 3-Dehydroquinate. Quinate + NADP+ <=> 3-Dehydroquinate + NADPH + H+ (R06846, EC 1.1.1.282). Catalysed by quinate/shikimate dehydrogenase: SFy_2467.

[Compounds on the reference map, across all species]
Phosphoenolpyruvate; L-Tryptophan; L-Phenylalanine; L-Tyrosine; Anthranilate; 5-Phospho-alpha-D-ribose 1-diphosphate; Phenylpyruvate; 3,4-Dihydroxybenzoate; Chorismate; Prephenate; D-Erythrose 4-phosphate; Quinate; D-Fructose 1,6-bisphosphate; L-Aspartate 4-semialdehyde; Indole; Shikimate; 3-Hydroxybenzoate; L-Arogenate; 3-Dehydroquinate; D-Fructose 1-phosphate; 3-(4-Hydroxyphenyl)pyruvate; 5-O-(1-Carboxyvinyl)-3-phosphoshikimate; 1-(2-Carboxyphenylamino)-1-deoxy-D-ribulose 5-phosphate; 3-Dehydroshikimate; Shikimate 3-phosphate; Indoleglycerol phosphate; N-(5-Phospho-D-ribosyl)anthranilate; 2-Dehydro-3-deoxy-D-arabino-heptonate 7-phosphate; 6-Deoxy-5-ketofructose 1-phosphate; 2-Amino-3,7-dideoxy-D-threo-hept-6-ulosonic acid; L-Homophenylalanine; 2-Oxo-4-phenylbutyric acid; 2-Benzylmalic acid; 3-Benzylmalic acid; (4R,5R)-4,5-Dihydroxycyclohexa-1(6),2-diene-1-carboxylate

[Modules complete in this genome]
- Shikimate pathway, phosphoenolpyruvate + erythrose-4P => chorismate (M00022)
- Tryptophan biosynthesis, chorismate => tryptophan (M00023)
- Phenylalanine biosynthesis, chorismate => phenylpyruvate => phenylalanine (M00024)
- Tyrosine biosynthesis, chorismate => HPP => tyrosine (M00025)

[Related pathways]
- Glycolysis / Gluconeogenesis; Pentose phosphate pathway; Ubiquinone and other terpenoid-quinone biosynthesis; Tyrosine metabolism; Phenylalanine metabolism; Benzoate degradation; Tryptophan metabolism; Carbon fixation by Calvin cycle; Folate biosynthesis; Biosynthesis of siderophore group nonribosomal peptides
